GCF_022693575.1 (pascalaldo/bigg_models_data): Amino Acid Metabolism
Organism: an organism or community that the file does not name
27 reactions and 6 genes.
The model file names no subsystems; reactions are grouped by the subsystem or pathway that their identifiers have in BiGG, VMH, KEGG or MetaCyc, so a group may be only a fragment of its pathway.

- Gly asn L + H2O ⇌ L-Asparagine + Glycine in the cytosol. Aminopeptidase, encoded by CLOINNGCF_022693575_06960.
- Gly asp L + H2O ⇌ L-Aspartate + Glycine in the cytosol. Aminopeptidase, encoded by CLOINNGCF_022693575_06960.
- Ala L asp L + H2O ⇌ L-Alanine + L-Aspartate in the cytosol. Aminopeptidase, encoded by CLOINNGCF_022693575_06960.
- L-Alanine + H2O + Nicotinamide adenine dinucleotide → H+ + Nicotinamide adenine dinucleotide - reduced + Ammonium + Pyruvate in the cytosol. L-alanine dehydrogenase (EC 1.4.1.1), encoded by CLOINNGCF_022693575_04930.
- Ala-Gln + H2O ⇌ L-Alanine + L-Glutamine in the cytosol. Aminopeptidase, encoded by CLOINNGCF_022693575_06960.
- H2O + H+ + Met L ala L C8H16N2O3S ⇌ L-Alanine + L-Methionine in the cytosol. Aminopeptidase, encoded by CLOINNGCF_022693575_06960.
- Ala-L-Thr-L + H2O ⇌ L-Alanine + L-Threonine in the cytosol. Aminopeptidase, encoded by CLOINNGCF_022693575_06960.
- L-alanylglycine + H2O ⇌ L-Alanine + Glycine in the cytosol. Aminopeptidase, encoded by CLOINNGCF_022693575_06960.
- Ala L glu L + H2O ⇌ L-Alanine + L-Glutamate in the cytosol. Aminopeptidase, encoded by CLOINNGCF_022693575_06960.
- Ala-Leu + H2O ⇌ L-Alanine + L-Leucine in the cytosol. Aminopeptidase, encoded by CLOINNGCF_022693575_06960.
- Ala-His + H2O ⇌ L-Alanine + L-Histidine in the cytosol. Aminopeptidase, encoded by CLOINNGCF_022693575_06960.
- Gly-Leu + H2O ⇌ Glycine + L-Leucine + H+ in the cytosol. Gly-Leu aminopeptidase, encoded by CLOINNGCF_022693575_06960.
- Gly-Gln + H2O ⇌ L-Glutamine + Glycine in the cytosol. Aminopeptidase, encoded by CLOINNGCF_022693575_06960.
- 2 ATP + L-Glutamine + H2O + Bicarbonate → 2 ADP + Carbamoyl phosphate + L-Glutamate + 2 H+ + Phosphate in the cytosol. Carbamoyl-phosphate synthase (glutamine-hydrolysing), encoded by CLOINNGCF_022693575_01610 and CLOINNGCF_022693575_01615.
- Gly glu L + H2O ⇌ L-Glutamate + Glycine in the cytosol. Aminopeptidase, encoded by CLOINNGCF_022693575_06960.
- N2-Acetyl-L-ornithine + L-Glutamate ⇌ N-Acetyl-L-glutamate + Ornithine in the cytosol. Ornithine transacetylase (EC 2.3.1.35), encoded by CLOINNGCF_022693575_01290.
- Gly-Met + H2O ⇌ Glycine + L-Methionine in the cytosol. Aminopeptidase, encoded by CLOINNGCF_022693575_06960.
- Gly-Cys + H2O ⇌ L-Cysteine + Glycine + H+ in the cytosol. Gly-Cys aminopeptidase, encoded by CLOINNGCF_022693575_06960.
- Gly-Phe + H2O ⇌ Glycine + L-Phenylalanine + H+ in the cytosol. Gly-Phe aminopeptidase, encoded by CLOINNGCF_022693575_06960.
- Gly-Tyr + H2O ⇌ Glycine + L-Tyrosine + H+ in the cytosol. Gly-Try aminopeptidase, encoded by CLOINNGCF_022693575_06960.
- H2O + L-Threonine O-3-phosphate ⇌ Phosphate + L-Threonine in the cytosol. Phospho-threonine phosphatase, encoded by CLOINNGCF_022693575_05345.
- L-Arogenate + Oxaloacetate ⇌ L-Aspartate + Prephenate + H+ in the cytosol. L-Aspartate 2-oxoglutarate aminotransferase, no gene assigned.
- Gly pro L C7H12N2O3 + H2O → Glycine + H+ + L-Proline in the cytosol. Aminopeptidase, encoded by CLOINNGCF_022693575_06960.
- H2O + Proline-histidine-glutamine tripeptide → L-Glutamate + L-Histidine + L-Proline in the cytosol. Aminopeptidase, encoded by CLOINNGCF_022693575_06960.
- H2O + Lysine-glutamine-glycine tripeptide → L-Glutamate + Glycine + L-Lysine in the cytosol. Aminopeptidase, encoded by CLOINNGCF_022693575_06960.
- Glycine-glycine-glutamine tripeptide + H2O → L-Glutamine + 2 Glycine in the cytosol. Aminopeptidase, encoded by CLOINNGCF_022693575_06960.
- H2O + Serine-glutamine-glycine tripeptide → L-Glutamate + Glycine + L-Serine in the cytosol. Aminopeptidase, encoded by CLOINNGCF_022693575_06960.